Methylococcus_capsulatus_Bath-GEM_v1.0 (Riemer1818/cattlelyst_models_2021): Riboflavin metabolism
Organism: Methylococcus capsulatus str. Bath
3 reactions and 3 genes.
The model file names no subsystems; reactions are grouped by the subsystem or pathway that their identifiers have in BiGG, VMH, KEGG or MetaCyc, so a group may be only a fragment of its pathway.

1. ACP1 FMN (ACP1_FMN), EC 3.1.3.102, 3.1.3.2
   flavin mononucleotide + H2O -> phosphate + riboflavin  (cytosol)
   Genes: MCA_RS10880 [MCA2221] Closed in the default model.

2. GTP cyclohydrolase II (GTPCII)
   GTP + 3 H2O -> 2,5-diamino-4-hydroxy-6-(5-phosphonatoribosylamino)pyrimidine(3-) + formate + 2 H(+) + diphosphate(3-)  (cytosol)
   Genes: ribBA [MCA1656]

3. Diaminohydroxyphosphoribosylaminopyrimidine deaminase (DHPPDA)
   2,5-diamino-4-hydroxy-6-(5-phosphonatoribosylamino)pyrimidine(3-) + H2O + H(+) -> 5-amino-6-(5-phospho-D-ribosylamino)uracil + Ammonium  (cytosol)
   Genes: ribD [MCA1658]

Genes: MCA_RS10880, ribD, ribBA